Sulfur metabolism in Fusobacterium polymorphum
Subsystem of 76857.9 (emmamglass/Bacterial_Pathogens_GENRE_Database), a genome-scale metabolic model of Fusobacterium polymorphum. It holds 3 reactions and 6 genes.
The model file names no subsystems; reactions are grouped by the subsystem or pathway that their identifiers have in BiGG, VMH, KEGG or MetaCyc, so a group may be only a fragment of its pathway.
The model names genes by KEGG entries, such as acre:ACRYA_0212. These are probably homologs, not this organism's own genes.

1. 3'-Phospho-5'-Adenylyl Sulfate 3'-Phosphohydrolase (rxn33222_c), EC 3.1.3.7
   H2O + 3-phosphoadenylylsulfate => Phosphate + APS  (cytosol)
   Genes: acre:ACRYA_0212 or fnu:FN1011

2. alkanesulfonate, reduced-FMN:oxygen oxidoreductase (rxn07204_c), EC 1.14.14.5
   Alkanesulfonate + O2 + FMNH2 <=> RCHO + H2O + FMN + Sulfite  (cytosol)
   Genes: pam:PANA_1376 or bag:Bcoa_2162 or ter:Tery_3252

3. Sulfite Reductase (Ferredoxin) (rxn32796_c), EC 1.8.7.1
   Sulfite + 6 H+ + 6 Reducedferredoxin <=> 3 H2O + H2S + 6 Oxidizedferredoxin  (cytosol)
   Genes: fhw:RN87_08145

Genes: fhw:RN87_08145, acre:ACRYA_0212, fnu:FN1011, pam:PANA_1376, bag:Bcoa_2162, ter:Tery_3252